AGORA2 Shigella flexneri K 227: Vitamin B12 metabolism
Organism: Shigella flexneri K 227
16 reactions and 11 genes.

reaction | equation | compartment | EC | gene rule | PMID
ADCPS1: adenosylcobinamide-phosphate synthase | adenosyl-cobyric acid + 1-Aminopropan-2-ol + ATP -> Adenosyl cobinamide + ADP + H+ + phosphate | cytosol | 6.3.1.10 | 766147.3.1245.peg | -
ADOCBIK: Adenosyl cobinamide kinase | Adenosyl cobinamide + ATP -> Adenosyl cobinamide phosphate + ADP + H+ | cytosol | 2.7.1.156 | SFK227_RS11615 | -
ACBIPGT: Adenosyl cobinamide phosphate guanyltransferase | Adenosyl cobinamide phosphate + GTP + H+ -> Adenosine-GDP-cobinamide + Diphosphate | cytosol | 2.7.1.156 | 766147.3.2391_35.peg | -
ADOCBLS: Adenosylcobalamin 5-phosphate synthase | Adenosine-GDP-cobinamide + N1-(alpha-D-ribosyl)-5,6-dimethylbenzimidazole -> Adenosylcobalamin + GMP + H+ | cytosol | 3.1.3.73 | 766147.3.2390_38.peg | -
CBLAT: cob(I)alamin adenosyltransferase | ATP + Cob(I)alamin + H+ <-> Adenosylcobalamin + triphosphate(5-) | cytosol | 2.5.1.17 | - | -
CBIAT: Cobinamide adenyltransferase | ATP + Cobinamide + H+ <-> Adenosyl cobinamide + triphosphate(5-) | cytosol | 2.5.1.17 | SFK227_RS06990 | -
ADOCBIK2: Adenosyl cobinamide kinase (GTP) | Adenosyl cobinamide + GTP -> Adenosyl cobinamide phosphate + GDP + H+ | cytosol | 2.7.1.156 | SFK227_RS11615 | -
ADCPS2: adenosylcobinamide-phosphate synthase | adenosyl-cobyric acid + D-1-Aminopropan-2-ol O-phosphate + ATP -> Adenosyl cobinamide phosphate + ADP + H+ + phosphate | cytosol | 6.3.1.10 | 766147.3.1245.peg | -
CPPPGO2: Oxygen Independent coproporphyrinogen-III oxidase | 2 S-Adenosyl-L-methionine + Coproporphyrinogen III -> 2 CO2 + 2 5-Deoxyadenosine + 2 L-methionine + Protoporphyrinogen IX | cytosol | 1.3.99.22 | SFK227_RS20525 | -
PPPGO3: protoporphyrinogen oxidase (anaerobic) | 3 Fumarate + Protoporphyrinogen IX -> Protoporphyrin + 3 Succinate | cytosol | 1.3.3.4 | SFK227_RS20630 | -
CYRDAAT: cob(I)yrinic acid a,c-diamide adenosyltransferase | ATP + Cob(I)yrinate a,c diamide + H+ -> Adenosyl cobyrinate diamide + triphosphate(5-) | cytosol | 2.5.1.17 | 766147.3.1430_31.peg | -
RZ5PP: alpha-ribazole 5-phosphate phosphatase | N1-(5-Phospho-alpha-D-ribosyl)-5,6-dimethylbenzimidazole + H2O -> phosphate + N1-(alpha-D-ribosyl)-5,6-dimethylbenzimidazole | cytosol | 3.1.3.- | SFK227_RS04095 | -
UPP3MT3: S adenosyl L methionine uroporphyrinogen III C methyltransferase | S-Adenosyl-L-methionine + Uroporphyrinogen III <-> S-Adenosyl-L-homocysteine + H+ + Precorrin 1 | cytosol | - | SFK227_RS23670 | -
P1CM: S adenosyl L methionine precorrin 1 C methyltransferase | S-Adenosyl-L-methionine + Precorrin 1 <-> S-Adenosyl-L-homocysteine + dihydrosirohydrochlorin | cytosol | - | SFK227_RS23670 | -
SHCHD2: sirohydrochlorin dehydrogenase (NAD) | dihydrosirohydrochlorin + NAD+ -> H+ + NADH + sirohydrochlorin | cytosol | 1.3.1.76, 2.1.1.107 | 766147.3.4818_1.peg or 766147.3.4818_1.peg | -
SHCHF: sirohydrochlorin ferrochelatase | Fe2+ + sirohydrochlorin -> 3 H+ + Siroheme | cytosol | 2.1.1.107, 1.3.1.76, 4.99.1.4 | SFK227_RS23670 | -

Genes: 766147.3.2391_35.peg, 766147.3.1245.peg, SFK227_RS11615, 766147.3.2390_38.peg, SFK227_RS06990, SFK227_RS20525, 766147.3.1430_31.peg, SFK227_RS23670, SFK227_RS20630, SFK227_RS04095, 766147.3.4818_1.peg